One subsystem of The Consensus Genome-Scale Metabolic Model of Yeast (hongzhonglu/digital_cell_course), a genome-scale metabolic model of Saccharomyces cerevisiae S288C: 44 reactions and 9 genes.

1. peroxisomal acyl-CoA thioesterase, EC 3.1.2.2
   decanoyl-CoA + H2O -> CoA + decanoate + H+  (peroxisome)
   Genes: TES1
   Evidence: PMID 10092594

2. peroxisomal acyl-CoA thioesterase, EC 3.1.2.2
   H2O + lauroyl-CoA -> CoA + H+ + laurate  (peroxisome)
   Genes: TES1
   Evidence: PMID 10092594

3. peroxisomal acyl-CoA thioesterase, EC 3.1.2.2
   H2O + palmitoyl-CoA -> CoA + H+ + palmitate  (peroxisome)
   Genes: TES1
   Evidence: PMID 10092594

4. peroxisomal acyl-CoA thioesterase, EC 3.1.2.2
   H2O + myristoyl-CoA -> CoA + H+ + myristate  (peroxisome)
   Genes: TES1
   Evidence: PMID 10092594

5. peroxisomal acyl-CoA thioesterase, EC 3.1.2.2
   H2O + stearoyl-CoA -> CoA + H+ + stearate  (peroxisome)
   Genes: TES1
   Evidence: PMID 10092594

6. peroxisomal acyl-CoA thioesterase, EC 3.1.2.2
   H2O + octanoyl-CoA -> CoA + H+ + octanoate  (peroxisome)
   Genes: TES1
   Evidence: PMID 10092594

7. enoyl-ACP reductase (butanoyl-ACP), EC 1.3.1.104
   H+ + NADPH + trans-but-2-enoyl-ACP -> NADP(+) + butanoyl-ACP  (mitochondrion)
   Genes: ETR1
   Evidence: PMID 11509667

8. enoyl-ACP reductase (hexanoyl-ACP), EC 1.3.1.104
   H+ + NADPH + trans-hex-2-enoyl-ACP -> NADP(+) + hexanoyl-ACP  (mitochondrion)
   Genes: ETR1
   Evidence: PMID 11509667

9. enoyl-ACP reductase (octanoyl-ACP), EC 1.3.1.104
   H+ + NADPH + trans-oct-2-enoyl-ACP -> NADP(+) + octanoyl-ACP  (mitochondrion)
   Genes: ETR1
   Evidence: PMID 11509667

10. elongase I (3-oxotetradecanoyl-CoA), EC 2.3.1.199
   lauroyl-CoA + malonyl-CoA + H+ -> CO2 + CoA + 3-oxotetradecanoyl-CoA  (endoplasmic reticulum membrane)
   Genes: ELO1
   Evidence: PMID 22345606

11. B-ketoacyl-CoA reductase ((S)-3-hydroxytetradecanoyl-CoA), EC 1.1.1.330
   H+ + 3-oxotetradecanoyl-CoA + NADPH -> NADP(+) + (S)-3-hydroxytetradecanoyl-CoA  (endoplasmic reticulum membrane)
   Genes: IFA38
   Evidence: PMID 22345606

12. B-hydroxyacyl-CoA dehydratase (trans-tetradec-2-enoyl-CoA), EC 4.2.1.134
   (S)-3-hydroxytetradecanoyl-CoA <-> H2O + trans-tetradec-2-enoyl-CoA  (endoplasmic reticulum membrane)
   Genes: PHS1
   Evidence: PMID 22345606

13. trans-2-enoyl-CoA reductase (n-C14:0CoA), EC 1.3.1.93
   H+ + NADPH + trans-tetradec-2-enoyl-CoA -> myristoyl-CoA + NADP(+)  (endoplasmic reticulum membrane)
   Genes: TSC13
   Evidence: PMID 22345606

14. elongase I (3-oxopalmitoyl-CoA), EC 2.3.1.199
   malonyl-CoA + H+ + myristoyl-CoA -> CO2 + CoA + 3-oxopalmitoyl-CoA  (endoplasmic reticulum membrane)
   Genes: ELO1
   Evidence: PMID 22345606

15. B-ketoacyl-CoA reductase ((S)-3-hydroxypalmitoyl-CoA), EC 1.1.1.330
   H+ + 3-oxopalmitoyl-CoA + NADPH -> NADP(+) + (S)-3-hydroxypalmitoyl-CoA  (endoplasmic reticulum membrane)
   Genes: IFA38
   Evidence: PMID 22345606

16. B-hydroxyacyl-CoA dehydratase (trans-hexadec-2-enoyl-CoA), EC 4.2.1.134
   (S)-3-hydroxypalmitoyl-CoA <-> H2O + trans-hexadec-2-enoyl-CoA  (endoplasmic reticulum membrane)
   Genes: PHS1
   Evidence: PMID 22345606

17. trans-2-enoyl-CoA reductase (n-C16:0CoA), EC 1.3.1.93
   H+ + NADPH + trans-hexadec-2-enoyl-CoA -> palmitoyl-CoA + NADP(+)  (endoplasmic reticulum membrane)
   Genes: TSC13
   Evidence: PMID 22345606

18. elongase II (3-oxooctadecanoyl-CoA), EC 2.3.1.199
   malonyl-CoA + H+ + palmitoyl-CoA -> CO2 + CoA + 3-oxooctadecanoyl-CoA  (endoplasmic reticulum membrane)
   Genes: ELO2
   Evidence: PMID 22345606

19. B-ketoacyl-CoA reductase (3-hydroxyoctadecanoyl-CoA), EC 1.1.1.330
   H+ + 3-oxooctadecanoyl-CoA + NADPH -> NADP(+) + 3-hydroxyoctadecanoyl-CoA  (endoplasmic reticulum membrane)
   Genes: IFA38
   Evidence: PMID 22345606

20. B-hydroxyacyl-CoA dehydratase (trans-octadec-2-enoyl-CoA), EC 4.2.1.134
   3-hydroxyoctadecanoyl-CoA <-> H2O + trans-octadec-2-enoyl-CoA  (endoplasmic reticulum membrane)
   Genes: PHS1
   Evidence: PMID 22345606

21. trans-2-enoyl-CoA reductase (n-C18:0CoA), EC 1.3.1.93
   H+ + NADPH + trans-octadec-2-enoyl-CoA -> stearoyl-CoA + NADP(+)  (endoplasmic reticulum membrane)
   Genes: TSC13
   Evidence: PMID 22345606

22. elongase II or III (3-oxoicosanoyl-CoA), EC 2.3.1.199
   malonyl-CoA + H+ + stearoyl-CoA -> CO2 + CoA + 3-oxoicosanoyl-CoA  (endoplasmic reticulum membrane)
   Genes: ELO2 or ELO3
   Evidence: PMID 22345606

23. B-ketoacyl-CoA reductase (3-hydroxyicosanoyl-CoA), EC 1.1.1.330
   H+ + 3-oxoicosanoyl-CoA + NADPH -> NADP(+) + 3-hydroxyicosanoyl-CoA  (endoplasmic reticulum membrane)
   Genes: IFA38
   Evidence: PMID 22345606

24. B-hydroxyacyl-CoA dehydratase (trans-icos-2-enoyl-CoA), EC 4.2.1.134
   3-hydroxyicosanoyl-CoA <-> H2O + trans-icos-2-enoyl-CoA  (endoplasmic reticulum membrane)
   Genes: PHS1
   Evidence: PMID 22345606

25. trans-2-enoyl-CoA reductase (n-C20:0CoA), EC 1.3.1.93
   H+ + NADPH + trans-icos-2-enoyl-CoA -> icosanoyl-CoA + NADP(+)  (endoplasmic reticulum membrane)
   Genes: TSC13
   Evidence: PMID 22345606

26. elongase II or III (3-oxodocosanoyl-CoA), EC 2.3.1.199
   malonyl-CoA + H+ + icosanoyl-CoA -> CO2 + CoA + 3-oxodocosanoyl-CoA  (endoplasmic reticulum membrane)
   Genes: ELO2 or ELO3
   Evidence: PMID 22345606

27. B-ketoacyl-CoA reductase (3-hydroxydocosanoyl-CoA), EC 1.1.1.330
   H+ + 3-oxodocosanoyl-CoA + NADPH -> NADP(+) + 3-hydroxydocosanoyl-CoA  (endoplasmic reticulum membrane)
   Genes: IFA38
   Evidence: PMID 22345606

28. B-hydroxyacyl-CoA dehydratase (trans-docos-2-enoyl-CoA), EC 4.2.1.134
   3-hydroxydocosanoyl-CoA <-> H2O + trans-docos-2-enoyl-CoA  (endoplasmic reticulum membrane)
   Genes: PHS1
   Evidence: PMID 22345606

29. trans-2-enoyl-CoA reductase (n-C22:0CoA), EC 1.3.1.93
   H+ + NADPH + trans-docos-2-enoyl-CoA -> docosanoyl-CoA + NADP(+)  (endoplasmic reticulum membrane)
   Genes: TSC13
   Evidence: PMID 22345606

30. elongase II or III (3-oxotetracosanoyl-CoA), EC 2.3.1.199
   malonyl-CoA + H+ + docosanoyl-CoA -> CO2 + CoA + 3-oxotetracosanoyl-CoA  (endoplasmic reticulum membrane)
   Genes: ELO2 or ELO3
   Evidence: PMID 22345606

31. B-ketoacyl-CoA reductase (3-hydroxytetracosanoyl-CoA), EC 1.1.1.330
   H+ + 3-oxotetracosanoyl-CoA + NADPH -> NADP(+) + 3-hydroxytetracosanoyl-CoA  (endoplasmic reticulum membrane)
   Genes: IFA38
   Evidence: PMID 22345606
   Note: MetaNetX ID curated (PR #220)

32. B-hydroxyacyl-CoA dehydratase (trans-tetracos-2-enoyl-CoA), EC 4.2.1.134
   3-hydroxytetracosanoyl-CoA -> H2O + trans-tetracos-2-enoyl-CoA  (endoplasmic reticulum membrane)
   Genes: PHS1
   Evidence: PMID 22345606
   Note: MetaNetX ID curated (PR #220) | rxnDirection curated (PR #227)

33. trans-2-enoyl-CoA reductase (n-C24:0CoA), EC 1.3.1.93
   H+ + NADPH + trans-tetracos-2-enoyl-CoA -> tetracosanoyl-CoA + NADP(+)  (endoplasmic reticulum membrane)
   Genes: TSC13
   Evidence: PMID 22345606

34. elongase III (3-oxohexacosanoyl-CoA), EC 2.3.1.199
   malonyl-CoA + H+ + tetracosanoyl-CoA -> CO2 + CoA + 3-oxohexacosanoyl-CoA  (endoplasmic reticulum membrane)
   Genes: ELO3
   Evidence: PMID 22345606

35. B-ketoacyl-CoA reductase ((S)-3-hydroxyhexacosanoyl-CoA), EC 1.1.1.330
   H+ + 3-oxohexacosanoyl-CoA + NADPH -> NADP(+) + (S)-3-hydroxyhexacosanoyl-CoA  (endoplasmic reticulum membrane)
   Genes: IFA38
   Evidence: PMID 22345606

36. B-hydroxyacyl-CoA dehydratase (trans-hexacos-2-enoyl-CoA), EC 4.2.1.134
   (S)-3-hydroxyhexacosanoyl-CoA <-> H2O + trans-hexacos-2-enoyl-CoA  (endoplasmic reticulum membrane)
   Genes: PHS1
   Evidence: PMID 22345606

37. trans-2-enoyl-CoA reductase (n-C26:0CoA), EC 1.3.1.93
   H+ + NADPH + trans-hexacos-2-enoyl-CoA -> NADP(+) + hexacosanoyl-CoA  (endoplasmic reticulum membrane)
   Genes: TSC13
   Evidence: PMID 22345606

38. stearoyl-CoA desaturase (n-C18:0CoA -> n-C18:1CoA), ER membrane, EC 1.14.19.1
   H+ + stearoyl-CoA + oxygen + NADH -> 2 H2O + NAD + oleoyl-CoA  (endoplasmic reticulum membrane)
   Genes: OLE1
   Evidence: PMID 22345606

39. palmitoyl-CoA desaturase (n-C16:0CoA -> n-C16:1CoA), ER membrane, EC 1.14.19.1
   H+ + palmitoyl-CoA + oxygen + NADH -> 2 H2O + palmitoleoyl-CoA(4-) + NAD  (endoplasmic reticulum membrane)
   Genes: OLE1
   Evidence: PMID 22345606

40. peroxisomal acyl-CoA thioesterase (4:0), EC 3.1.2.2
   H2O + butanoyl-CoA -> CoA + 5 H+ + butyrate  (peroxisome)
   Genes: TES1
   Evidence: PMID 16490786
   Note: model.S(608,926) curated (PR #222)

41. peroxisomal acyl-CoA thioesterase (6:0), EC 3.1.2.2
   H2O + hexanoyl-CoA -> CoA + 5 H+ + hexanoate  (peroxisome)
   Genes: TES1
   Evidence: PMID 16490786
   Note: model.S(608,927) curated (PR #222)

42. peroxisomal acyl-CoA thioesterase (16:1), EC 3.1.2.2
   H2O + palmitoleoyl-CoA(4-) -> CoA + H+ + palmitoleate  (peroxisome)
   Genes: TES1
   Evidence: PMID 16490786

43. peroxisomal acyl-CoA thioesterase (18:1), EC 3.1.2.2
   H2O + oleoyl-CoA -> CoA + H+ + oleate  (peroxisome)
   Genes: TES1
   Evidence: PMID 16490786

44. palmitoyl-CoA hydrolase, EC 3.1.2.-, 3.1.2.2
   H2O + trans-2,cis-9-octadecadienoyl-CoA -> CoA + H+ + (9Z,12Z)-octadecadienoate  (cytoplasm)
   Note: metabolites observed in metabolomics data (PR #156)

Genes: TES1, ETR1, ELO1, ELO2, ELO3, IFA38, PHS1, TSC13, OLE1

Subsystem: Biosynthesis of unsaturated fatty acids